765963.4 (emmamglass/PATHGENN): Riboflavin metabolism
Organism: Helicobacter pylori PeCan4
8 reactions and 6 genes.
The model file names no subsystems; reactions are grouped by the subsystem or pathway that their identifiers have in BiGG, VMH, KEGG or MetaCyc, so a group may be only a fragment of its pathway.
The model names genes by KEGG entries, such as hpc:HPPC_07385. These are probably homologs, not this organism's own genes.

1. 5-Amino-6-(5-Phosphoribitylamino)Uracil:Nadp+ 1'-Oxidoreductase, EC 1.1.1.193
   5-Amino-6--5-phosphoribitylaminouracil + NADP <=> NADPH + H+ + 5-Amino-6--5-phosphoribosylaminouracil  (cytosol)
   Genes: hpc:HPPC_07385

2. GTP 7,8-8,9-dihydrolase (diphosphate-forming), EC 3.5.4.25
   3 H2O + GTP => PPi + Formate + 3 H+ + 2,5-Diamino-6-(5'-phosphoribosylamino)-4-pyrimidineone  (cytosol)
   Genes: hpc:HPPC_04045 or hps:HPSH_02795

3. 2,5-Diamino-6-hydroxy-4-(5-phosphoribosylamino)-pyrimidine 2-aminohydrolase, EC 3.5.4.26
   2,5-Diamino-6-(5'-phosphoribosylamino)-4-pyrimidineone + H2O + H+ => 5-Amino-6--5-phosphoribosylaminouracil + NH3  (cytosol)
   Genes: hpc:HPPC_07385

4. 3,4-Dihydroxy-2-butanone 4-phosphate synthase, EC 4.1.99.12
   D-Ribulose5-phosphate => Formate + H+ + 3-4-dihydroxy-2-butanone4-phosphate  (cytosol)
   Genes: hps:HPSH_02795

5. 5-amino-6-(D-ribitylamino)uracil butanedionetransferase, EC 2.5.1.78
   3-4-dihydroxy-2-butanone4-phosphate + 4--1-D-Ribitylamino-5-aminouracil => 2 H2O + Phosphate + H+ + 6-7-Dimethyl-8--1-D-ribityllumazine  (cytosol)
   Genes: hpc:HPPC_00010

6. 6,7-Dimethyl-8-(1-D-ribityl)lumazine:6,7-dimethyl-8-(1-D-ribityl), EC 2.5.1.9
   2 6-7-Dimethyl-8--1-D-ribityllumazine + H+ => Riboflavin + 4--1-D-Ribitylamino-5-aminouracil  (cytosol)
   Genes: hpc:HPPC_08040

7. ATP:riboflavin 5'-phosphotransferase, EC 2.7.1.26
   ATP + Riboflavin <=> ADP + FMN  (cytosol)
   Genes: hpc:HPPC_01825

8. ATP:FMN adenylyltransferase, EC 2.7.7.2
   ATP + FMN => PPi + FAD  (cytosol)
   Genes: hpc:HPPC_01825